One subsystem of Path2Models BMID000000142012, a genome-scale metabolic model of Paenibacillus sp. (strain JDR-2): 2 reactions and 11 genes.
The model assigns no subsystems; reactions are grouped by the KEGG pathway of their KEGG reaction, so a group may be only a fragment of its pathway. Arrows are two-way because the pipeline did not curate directions.

1. D-alanine:D-alanine ligase (ADP-forming), EC 6.3.2.4
   H(+) + D-alanyl-D-alanine + ADP + phosphate <-> 2 D-alanine zwitterion + ATP  (intracellular)
   Genes: Pjdr2_0813 or Pjdr2_5375 or Pjdr2_5609 or MetaCyc_GH5H_854_MONOMER or MetaCyc_GH5H_5478_MONOMER or MetaCyc_GH5H_5712_MONOMER

2. alanine racemase, EC 5.1.1.1
   D-alanine zwitterion <-> L-alanine zwitterion  (intracellular)
   Genes: Pjdr2_1073 or Pjdr2_5610 or MetaCyc_GH5H_3971_MONOMER or MetaCyc_GH5H_1132_MONOMER or MetaCyc_GH5H_5713_MONOMER

Subsystem: D-Alanine metabolism